Fatty acid biosynthesis - Buchnera aphidicola 5A (Acyrthosiphon pisum)
KEGG pathway bap00061
Organism: Buchnera aphidicola 5A (Acyrthosiphon pisum) (Prokaryotes > Bacteria > Enterobacteria > Buchnera)
Projected from a reference pathway through KEGG orthologs, so not all of it need apply to this organism.
Class: Metabolism > Lipid metabolism

Fatty acid biosynthesis, elongation (module M00083, complete in this genome):
Step 1: Acetyl-[acyl-carrier protein] + Malonyl-[acyl-carrier protein] => Acetoacetyl-[acp]. Acetyl-[acyl-carrier protein] + Malonyl-[acyl-carrier protein] <=> Acetoacetyl-[acp] + CO2 + Acyl-carrier protein (R04355, EC 2.3.1.41). Catalysed by 3-oxoacyl-[acyl-carrier-protein] synthase I: fabB (BUAP5A_090).
Step 2: Acetoacetyl-[acp] <=> (3R)-3-Hydroxybutanoyl-[acyl-carrier protein]. (3R)-3-Hydroxybutanoyl-[acyl-carrier protein] + NADP+ <=> Acetoacetyl-[acp] + NADPH + H+ (R04533, EC 1.1.1.100). Catalysed by 3-oxoacyl-[acyl-carrier protein] reductase: fabG (BUAP5A_344).
Step 3: (3R)-3-Hydroxybutanoyl-[acyl-carrier protein] <=> But-2-enoyl-[acyl-carrier protein]. (3R)-3-Hydroxybutanoyl-[acyl-carrier protein] <=> But-2-enoyl-[acyl-carrier protein] + H2O (R04428, EC 4.2.1.59). Catalysed by 3-hydroxyacyl-[acyl-carrier-protein] dehydratase: fabZ (BUAP5A_233).
Step 4: But-2-enoyl-[acyl-carrier protein] <=> Butyryl-[acp]. Butyryl-[acp] + NAD+ <=> But-2-enoyl-[acyl-carrier protein] + NADH + H+ (R04429, EC 1.3.1.9). Catalysed by enoyl-[acyl-carrier protein] reductase I: fabI (BUAP5A_260). Alternatively: Butyryl-[acp] + NADP+ <=> But-2-enoyl-[acyl-carrier protein] + NADPH + H+ (R04430, EC 1.3.1.10). Catalysed by enoyl-[acyl-carrier protein] reductase I: fabI.
Step 5: Butyryl-[acp] + Malonyl-[acyl-carrier protein] => 3-Oxohexanoyl-[acp]. Butyryl-[acp] + Malonyl-[acyl-carrier protein] <=> 3-Oxohexanoyl-[acp] + CO2 + Acyl-carrier protein (R04952, EC 2.3.1.41). Catalysed by 3-oxoacyl-[acyl-carrier-protein] synthase I: fabB.
Step 6: 3-Oxohexanoyl-[acp] <=> (3R)-3-Hydroxyhexanoyl-[acyl-carrier protein]. (3R)-3-Hydroxyhexanoyl-[acyl-carrier protein] + NADP+ <=> 3-Oxohexanoyl-[acp] + NADPH + H+ (R04953, EC 1.1.1.100). Catalysed by 3-oxoacyl-[acyl-carrier protein] reductase: fabG.
Step 7: (3R)-3-Hydroxyhexanoyl-[acyl-carrier protein] <=> trans-Hex-2-enoyl-[acp]. (3R)-3-Hydroxyhexanoyl-[acyl-carrier protein] <=> trans-Hex-2-enoyl-[acp] + H2O (R04954, EC 4.2.1.59). Catalysed by 3-hydroxyacyl-[acyl-carrier-protein] dehydratase: fabZ.
Step 8: trans-Hex-2-enoyl-[acp] <=> Hexanoyl-[acp]. Hexanoyl-[acp] + NAD+ <=> trans-Hex-2-enoyl-[acp] + NADH + H+ (R04955, EC 1.3.1.9). Catalysed by enoyl-[acyl-carrier protein] reductase I: fabI. Alternatively: Hexanoyl-[acp] + NADP+ <=> trans-Hex-2-enoyl-[acp] + NADPH + H+ (R04956, EC 1.3.1.10). Catalysed by enoyl-[acyl-carrier protein] reductase I: fabI.
Step 9: Hexanoyl-[acp] + Malonyl-[acyl-carrier protein] => 3-Oxooctanoyl-[acp]. Hexanoyl-[acp] + Malonyl-[acyl-carrier protein] <=> 3-Oxooctanoyl-[acp] + CO2 + Acyl-carrier protein (R04957, EC 2.3.1.41). Catalysed by 3-oxoacyl-[acyl-carrier-protein] synthase I: fabB.
Step 10: 3-Oxooctanoyl-[acp] <=> (3R)-3-Hydroxyoctanoyl-[acyl-carrier protein]. (3R)-3-Hydroxyoctanoyl-[acyl-carrier protein] + NADP+ <=> 3-Oxooctanoyl-[acp] + NADPH + H+ (R04536, EC 1.1.1.100). Catalysed by 3-oxoacyl-[acyl-carrier protein] reductase: fabG.
Step 11: (3R)-3-Hydroxyoctanoyl-[acyl-carrier protein] <=> trans-Oct-2-enoyl-[acp]. (3R)-3-Hydroxyoctanoyl-[acyl-carrier protein] <=> trans-Oct-2-enoyl-[acp] + H2O (R04537, EC 4.2.1.59). Catalysed by 3-hydroxyacyl-[acyl-carrier-protein] dehydratase: fabZ.
Step 12: trans-Oct-2-enoyl-[acp] <=> Octanoyl-[acp]. Octanoyl-[acp] + NAD+ <=> trans-Oct-2-enoyl-[acp] + NADH + H+ (R04958, EC 1.3.1.9). Catalysed by enoyl-[acyl-carrier protein] reductase I: fabI. Alternatively: Octanoyl-[acp] + NADP+ <=> trans-Oct-2-enoyl-[acp] + NADPH + H+ (R04959, EC 1.3.1.10). Catalysed by enoyl-[acyl-carrier protein] reductase I: fabI.
Step 13: Octanoyl-[acp] + Malonyl-[acyl-carrier protein] => 3-Oxodecanoyl-[acp]. Octanoyl-[acp] + Malonyl-[acyl-carrier protein] <=> 3-Oxodecanoyl-[acp] + CO2 + Acyl-carrier protein (R04960, EC 2.3.1.41). Catalysed by 3-oxoacyl-[acyl-carrier-protein] synthase I: fabB.
Step 14: 3-Oxodecanoyl-[acp] <=> (3R)-3-Hydroxydecanoyl-[acyl-carrier protein]. (3R)-3-Hydroxydecanoyl-[acyl-carrier protein] + NADP+ <=> 3-Oxodecanoyl-[acp] + NADPH (R04534, EC 1.1.1.100). Catalysed by 3-oxoacyl-[acyl-carrier protein] reductase: fabG.
Step 15: (3R)-3-Hydroxydecanoyl-[acyl-carrier protein] <=> trans-Dec-2-enoyl-[acp]. (3R)-3-Hydroxydecanoyl-[acyl-carrier protein] <=> trans-Dec-2-enoyl-[acp] + H2O (R04535, EC 4.2.1.59). Catalysed by 3-hydroxyacyl-[acyl-carrier-protein] dehydratase: fabZ.
Step 16: trans-Dec-2-enoyl-[acp] <=> Decanoyl-[acp]. Decanoyl-[acp] + NAD+ <=> trans-Dec-2-enoyl-[acp] + NADH + H+ (R04961, EC 1.3.1.9). Catalysed by enoyl-[acyl-carrier protein] reductase I: fabI. Alternatively: Decanoyl-[acp] + NADP+ <=> trans-Dec-2-enoyl-[acp] + NADPH + H+ (R04962, EC 1.3.1.10). Catalysed by enoyl-[acyl-carrier protein] reductase I: fabI.
Step 17: Decanoyl-[acp] + Malonyl-[acyl-carrier protein] => 3-Oxododecanoyl-[acp]. Decanoyl-[acp] + Malonyl-[acyl-carrier protein] <=> 3-Oxododecanoyl-[acp] + CO2 + Acyl-carrier protein (R04963, EC 2.3.1.41). Catalysed by 3-oxoacyl-[acyl-carrier-protein] synthase I: fabB.
Step 18: 3-Oxododecanoyl-[acp] <=> (3R)-3-Hydroxydodecanoyl-[acyl-carrier protein]. (3R)-3-Hydroxydodecanoyl-[acyl-carrier protein] + NADP+ <=> 3-Oxododecanoyl-[acp] + NADPH + H+ (R04964, EC 1.1.1.100). Catalysed by 3-oxoacyl-[acyl-carrier protein] reductase: fabG.
Step 19: (3R)-3-Hydroxydodecanoyl-[acyl-carrier protein] <=> trans-Dodec-2-enoyl-[acp]. (3R)-3-Hydroxydodecanoyl-[acyl-carrier protein] <=> trans-Dodec-2-enoyl-[acp] + H2O (R04965, EC 4.2.1.59). Catalysed by 3-hydroxyacyl-[acyl-carrier-protein] dehydratase: fabZ.
Step 20: trans-Dodec-2-enoyl-[acp] <=> Dodecanoyl-[acyl-carrier protein]. Dodecanoyl-[acyl-carrier protein] + NAD+ <=> trans-Dodec-2-enoyl-[acp] + NADH + H+ (R04724, EC 1.3.1.9). Catalysed by enoyl-[acyl-carrier protein] reductase I: fabI. Alternatively: Dodecanoyl-[acyl-carrier protein] + NADP+ <=> trans-Dodec-2-enoyl-[acp] + NADPH + H+ (R04725, EC 1.3.1.10). Catalysed by enoyl-[acyl-carrier protein] reductase I: fabI.
Step 21: Dodecanoyl-[acyl-carrier protein] + Malonyl-[acyl-carrier protein] => 3-Oxotetradecanoyl-[acp]. Dodecanoyl-[acyl-carrier protein] + Malonyl-[acyl-carrier protein] <=> 3-Oxotetradecanoyl-[acp] + CO2 + Acyl-carrier protein (R04726, EC 2.3.1.41). Catalysed by 3-oxoacyl-[acyl-carrier-protein] synthase I: fabB.
Step 22: 3-Oxotetradecanoyl-[acp] <=> (3R)-3-Hydroxytetradecanoyl-[acyl-carrier protein]. (3R)-3-Hydroxytetradecanoyl-[acyl-carrier protein] + NADP+ <=> 3-Oxotetradecanoyl-[acp] + NADPH + H+ (R04566, EC 1.1.1.100). Catalysed by 3-oxoacyl-[acyl-carrier protein] reductase: fabG.
Step 23: (3R)-3-Hydroxytetradecanoyl-[acyl-carrier protein] <=> trans-Tetradec-2-enoyl-[acp]. (3R)-3-Hydroxytetradecanoyl-[acyl-carrier protein] <=> trans-Tetradec-2-enoyl-[acp] + H2O (R04568, EC 4.2.1.59). Catalysed by 3-hydroxyacyl-[acyl-carrier-protein] dehydratase: fabZ.
Step 24: trans-Tetradec-2-enoyl-[acp] <=> Tetradecanoyl-[acp]. Tetradecanoyl-[acp] + NAD+ <=> trans-Tetradec-2-enoyl-[acp] + NADH + H+ (R04966, EC 1.3.1.9). Catalysed by enoyl-[acyl-carrier protein] reductase I: fabI. Alternatively: Tetradecanoyl-[acp] + NADP+ <=> trans-Tetradec-2-enoyl-[acp] + NADPH + H+ (R04967, EC 1.3.1.10). Catalysed by enoyl-[acyl-carrier protein] reductase I: fabI.
Step 25: Tetradecanoyl-[acp] + Malonyl-[acyl-carrier protein] => 3-Oxohexadecanoyl-[acp]. Tetradecanoyl-[acp] + Malonyl-[acyl-carrier protein] <=> 3-Oxohexadecanoyl-[acp] + CO2 + Acyl-carrier protein (R04968, EC 2.3.1.41). Catalysed by 3-oxoacyl-[acyl-carrier-protein] synthase I: fabB.
Step 26: 3-Oxohexadecanoyl-[acp] <=> (3R)-3-Hydroxypalmitoyl-[acyl-carrier protein]. (3R)-3-Hydroxypalmitoyl-[acyl-carrier protein] + NADP+ <=> 3-Oxohexadecanoyl-[acp] + NADPH + H+ (R04543, EC 1.1.1.100). Catalysed by 3-oxoacyl-[acyl-carrier protein] reductase: fabG.
Step 27: (3R)-3-Hydroxypalmitoyl-[acyl-carrier protein] <=> trans-Hexadec-2-enoyl-[acp]. (3R)-3-Hydroxypalmitoyl-[acyl-carrier protein] <=> trans-Hexadec-2-enoyl-[acp] + H2O (R04544, EC 4.2.1.59). Catalysed by 3-hydroxyacyl-[acyl-carrier-protein] dehydratase: fabZ.
Step 28: trans-Hexadec-2-enoyl-[acp] <=> Hexadecanoyl-[acp]. Hexadecanoyl-[acp] + NAD+ <=> trans-Hexadec-2-enoyl-[acp] + NADH + H+ (R04969, EC 1.3.1.9). Catalysed by enoyl-[acyl-carrier protein] reductase I: fabI. Alternatively: Hexadecanoyl-[acp] + NADP+ <=> trans-Hexadec-2-enoyl-[acp] + NADPH + H+ (R04970, EC 1.3.1.10). Catalysed by enoyl-[acyl-carrier protein] reductase I: fabI.

Further reactions:
* Acyl-[acyl-carrier protein] + Malonyl-[acyl-carrier protein] => 3-Oxoacyl-[acyl-carrier protein]. Acyl-[acyl-carrier protein] + Malonyl-[acyl-carrier protein] <=> 3-Oxoacyl-[acyl-carrier protein] + CO2 + Acyl-carrier protein (R02768, EC 2.3.1.41). Catalysed by 3-oxoacyl-[acyl-carrier-protein] synthase I: fabB.
* 3-Oxoacyl-[acyl-carrier protein] <=> (3R)-3-Hydroxyacyl-[acyl-carrier protein]. (3R)-3-Hydroxyacyl-[acyl-carrier protein] + NADP+ <=> 3-Oxoacyl-[acyl-carrier protein] + NADPH + H+ (R02767, EC 1.1.1.100). Catalysed by 3-oxoacyl-[acyl-carrier protein] reductase: fabG.
* (3R)-3-Hydroxyacyl-[acyl-carrier protein] <=> trans-2,3-Dehydroacyl-[acyl-carrier protein]. (3R)-3-Hydroxyacyl-[acyl-carrier protein] <=> trans-2,3-Dehydroacyl-[acyl-carrier protein] + H2O (R10208, EC 4.2.1.59). Catalysed by 3-hydroxyacyl-[acyl-carrier-protein] dehydratase: fabZ.
* trans-2,3-Dehydroacyl-[acyl-carrier protein] <=> Acyl-[acyl-carrier protein]. Acyl-[acyl-carrier protein] + NAD+ <=> trans-2,3-Dehydroacyl-[acyl-carrier protein] + NADH + H+ (R01403, EC 1.3.1.9). Catalysed by enoyl-[acyl-carrier protein] reductase I: fabI.
* trans-2,3-Dehydroacyl-[acyl-carrier protein] <=> Acyl-[acyl-carrier protein]. Acyl-[acyl-carrier protein] + NADP+ <=> trans-2,3-Dehydroacyl-[acyl-carrier protein] + NADPH + H+ (R01404, EC 1.3.1.10). Catalysed by enoyl-[acyl-carrier protein] reductase I: fabI.
* Hexadecanoyl-[acp] + Malonyl-[acyl-carrier protein] => 3-Oxostearoyl-[acp]. Hexadecanoyl-[acp] + Malonyl-[acyl-carrier protein] <=> 3-Oxostearoyl-[acp] + Acyl-carrier protein + CO2 (R07762, EC 2.3.1.41). Catalysed by 3-oxoacyl-[acyl-carrier-protein] synthase I: fabB.
* 3-Oxostearoyl-[acp] <=> (3R)-3-Hydroxyoctadecanoyl-[acyl-carrier protein]. 3-Oxostearoyl-[acp] + NADPH + H+ <=> (3R)-3-Hydroxyoctadecanoyl-[acyl-carrier protein] + NADP+ (R07763, EC 1.1.1.100). Catalysed by 3-oxoacyl-[acyl-carrier protein] reductase: fabG.
* (3R)-3-Hydroxyoctadecanoyl-[acyl-carrier protein] <=> (2E)-Octadecenoyl-[acp]. (3R)-3-Hydroxyoctadecanoyl-[acyl-carrier protein] <=> (2E)-Octadecenoyl-[acp] + H2O (R07764, EC 2.3.1.-, 4.2.1.-). Catalysed by 3-hydroxyacyl-[acyl-carrier-protein] dehydratase: fabZ.
* (2E)-Octadecenoyl-[acp] <=> Octadecanoyl-[acyl-carrier protein]. (2E)-Octadecenoyl-[acp] + NADH + H+ <=> Octadecanoyl-[acyl-carrier protein] + NAD+ (R07765, EC 1.3.1.9). Catalysed by enoyl-[acyl-carrier protein] reductase I: fabI.

Modules complete in this genome:
* Fatty acid biosynthesis, elongation (M00083)
